cleanWorkspace (franciscozorrilla/Chalmers-iGEM2018): Fatty acid desaturation (even-chain)
Organism: an organism or community that the file does not name
12 reactions and 6 genes.

1. Stearoyl Coenzyme A 9-Desaturase, EC 1.14.19.1
   H+ + myristoyl-CoA + NADPH + oxygen → (9E)-tetradecenoyl-CoA + 2 H2O + NADP+  (system)
   Genes: SCD or SCD5

2. Stearoyl Coenzyme A 9-Desaturase, EC 1.14.19.1
   H+ + myristoyl-CoA + NADPH + oxygen → (7Z)-tetradecenoyl-CoA + 2 H2O + NADP+  (system)
   Genes: SCD or SCD5

3. Stearoyl Coenzyme A 9-Desaturase, EC 1.14.19.1
   H+ + myristoyl-CoA + NADPH + oxygen → 5-tetradecenoyl-CoA + 2 H2O + NADP+  (system)
   Genes: SCD or SCD5

4. HMR_2286, EC 1.14.19.1
   H+ + NADPH + oxygen + palmitoyl-CoA → 2 H2O + NADP+ + palmitoleoyl-CoA  (system)
   Genes: SCD or SCD5

5. Stearoyl Coenzyme A 9-Desaturase, EC 1.14.19.1
   H+ + NADPH + oxygen + palmitoyl-CoA → 7-hexadecenoyl-CoA + 2 H2O + NADP+  (system)
   Genes: SCD or SCD5

6. Stearoyl Coenzyme A 9-Desaturase, EC 1.14.19.1
   H+ + NADPH + oxygen + stearoyl-CoA → (13Z)-octadecenoyl-CoA + 2 H2O + NADP+  (system)
   Genes: SCD or SCD5

7. Stearoyl Coenzyme A 9-Desaturase, EC 1.14.19.1
   H+ + NADPH + oxygen + stearoyl-CoA → cis-vaccenoyl-CoA + 2 H2O + NADP+  (system)
   Genes: SCD or SCD5

8. HMR_2294, EC 1.14.19.1
   H+ + NADPH + oxygen + stearoyl-CoA → 2 H2O + NADP+ + oleoyl-CoA  (system)
   Genes: SCD or SCD5 or FADS6

9. HMR 2359, EC 1.14.19.-
   H+ + NADPH + oxygen + oleoyl-CoA → (6Z,9Z)-octadecadienoyl-CoA + 2 H2O + NADP+  (system)
   Genes: FADS2 or FADS1 or FADS3

10. Stearoyl Coenzyme A 9-Desaturase, EC 1.14.19.1
   H+ + NADPH + oxygen + stearoyl-CoA → (9E)-octadecenoyl-CoA + 2 H2O + NADP+  (system)
   Genes: SCD or SCD5

11. Stearoyl Coenzyme A 9-Desaturase, EC 1.14.19.1
   H+ + NADPH + oxygen + stearoyl-CoA → (7Z)-octadecenoyl-CoA + 2 H2O + NADP+  (system)
   Genes: SCD or SCD5

12. HMR 2365, EC 1.14.19.-
   (8Z,11Z)-eicosadienoyl-CoA + H+ + NADPH + oxygen → (5Z,8Z,11Z)-eicosatrienoyl-CoA + 2 H2O + NADP+  (system)
   Genes: FADS2 or FADS1 or FADS3

Genes: SCD, SCD5, FADS6, FADS2, FADS1, FADS3